Dioxin degradation in Verminephrobacter eiseniae (strain EF01-2)
Subsystem of Path2Models BMID000000141883, a genome-scale metabolic model of Verminephrobacter eiseniae (strain EF01-2). It holds 10 reactions and 26 genes.
The model assigns no subsystems; reactions are grouped by the KEGG pathway of their KEGG reaction, so a group may be only a fragment of its pathway. Arrows are two-way because the pipeline did not curate directions.

reaction | equation | compartment | EC | gene rule | PMID
acetaldehyde:NAD+ oxidoreductase (CoA-acetylating) | H(+) + NADH(2-) + acetyl-CoA(4-) <=> CoA + acetaldehyde + NAD(+) | intracellular | 1.2.1.10 | VEIS_RS13550 [Veis_2782] or MetaCyc_GHY5_107_MONOMER or MetaCyc_GHY5_181_MONOMER or MetaCyc_GHY5_663_MONOMER or MetaCyc_GHY5_789_MONOMER or MetaCyc_GHY5_1108_MONOMER or MetaCyc_GHY5_1261_MONOMER or MetaCyc_GHY5_1960_MONOMER or MetaCyc_GHY5_3553_MONOMER or MetaCyc_GHY5_3645_MONOMER or MetaCyc_GHY5_4552_MONOMER or MetaCyc_GHY5_2812_MONOMER | -
4-hydroxy-2-oxopentanoate pyruvate-lyase (acetaldehyde-forming) | pyruvate + acetaldehyde <=> 4-hydroxy-2-oxopentanoate | intracellular | 4.1.3.39 | dmpG [Veis_2781] or MetaCyc_GHY5_2811_MONOMER | -
R02601 | H2O + 2-Hydroxy-2,4-pentadienoate <=> 4-hydroxy-2-oxopentanoate | intracellular | 4.2.1.-, 4.2.1.80 | dmpE [Veis_2785] or MetaCyc_GHY5_2815_MONOMER | -
biphenyl,NADH2:oxygen oxidoreductase (2,3-hydroxylating) | H(+) + NADH(2-) + biphenyl + dioxygen <=> (1S,2R)-3-phenylcyclohexa-3,5-diene-1,2-diol + NAD(+) | intracellular | 1.14.12.18 | VEIS_RS13590 [Veis_2790] or VEIS_RS22280 [Veis_4603] | -
biphenyl,NADH:oxygen oxidoreductase (2,3-hydroxylating) | H(+) + biphenyl + dioxygen + NADPH <=> (1S,2R)-3-phenylcyclohexa-3,5-diene-1,2-diol + NADP(+) | intracellular | 1.14.12.18 | VEIS_RS13590 [Veis_2790] or VEIS_RS22280 [Veis_4603] | -
R05262 | H(+) + dioxygen + NADPH + 4-chlorobiphenyl <=> NADP(+) + (1S,2R)-3-(4-chlorophenyl)cyclohexa-3,5-diene-1,2-diol | intracellular | 1.14.12.18 | VEIS_RS13590 [Veis_2790] or VEIS_RS22280 [Veis_4603] | -
biphenyl,NADH:oxygen oxidoreductase (2,3-hydroxylating) | H(+) + NADH(2-) + dioxygen + 4-chlorobiphenyl <=> (1S,2R)-3-(4-chlorophenyl)cyclohexa-3,5-diene-1,2-diol + NAD(+) | intracellular | 1.14.12.18 | VEIS_RS13590 [Veis_2790] or VEIS_RS22280 [Veis_4603] | -
salicylate,NADH:oxygen oxidoreductase (1-hydroxylating, decarboxylating) | 2 H(+) + NADH(2-) + salicylate + dioxygen <=> CO(2) + catechol + H2O + NAD(+) | intracellular | 1.14.13.1 | VEIS_RS06575 [Veis_1345] | -
4-Oxalocrotonate carboxy-lyase | H(+) + (3E)-2-oxohex-3-enedioate <=> CO(2) + 2-Hydroxy-2,4-pentadienoate | intracellular | 4.1.1.77 | dmpH [Veis_2784] or MetaCyc_GHY5_2438_MONOMER or MetaCyc_GHY5_2814_MONOMER or MetaCyc_GHY5_2815_MONOMER | -
R03966 | (3E)-2-oxohex-3-enedioate <=> (3E)-2-oxohex-3-enedioate | intracellular | 5.3.2.-, 5.3.2.6 | VEIS_RS07975 [Veis_1637] or VEIS_RS13540 [Veis_2780] or MetaCyc_GHY5_1650_MONOMER or MetaCyc_GHY5_2810_MONOMER | -